One subsystem of 2775506928_genes (wtscott31/megasphaera-mjr8396c-gem), a genome-scale metabolic model of an organism or community that the file does not name: 22 reactions and 9 genes.

- H+ + Methyloxaloacetate -> CO2 + 2-Oxobutyrate in the cytosol. methyloxaloacetate carboxy-lyase (2-oxobutanoate-forming) (EC 4.1.1.112), encoded by 2776381754 or 2776382270 or 2776382307. KEGG R00995; MetaNetX MNXR106780.
- 2-Hydroxyethyl-ThPP + 2-Oxobutyrate <-> TPP + 2-Aceto-2-hydroxybutanoate in the cytosol. (S)-2-Aceto-2-hydroxybutanoate pyruvate-lyase (carboxylating) (EC 2.2.1.6), encoded by 2776381226 or 2776383252.
- H+ + Pyruvate + TPP -> CO2 + 2-Hydroxyethyl-ThPP in the cytosol. pyruvate:thiamin diphosphate acetaldehydetransferase (decarboxylating) (EC 2.2.1.6), encoded by 2776381226 or 2776383252. KEGG R00014; MetaNetX MNXR102428.
- ALCTT + TPP <-> Pyruvate + 2-Hydroxyethyl-ThPP in the cytosol. 2-Acetolactate pyruvate-lyase (carboxylating) (EC 2.2.1.6), encoded by 2776381226 or 2776383252. KEGG R03050; MetaNetX MNXR107912.
- H+ + 2 Pyruvate -> CO2 + ALCTT in the cytosol. pyruvate:pyruvate acetaldehydetransferase (decarboxylating) (EC 2.2.1.6), encoded by 2776381226 or 2776383252. KEGG R00006; MetaNetX MNXR106335.
- H+ + ALCTT + NADPH -> NADP + 2,3-Dihydroxy-isovalerate in the cytosol. 2,3-Dihydroxy-3-methylbutanoate:NADP+ oxidoreductase (isomerizing) (EC 1.1.1.86), encoded by 2776381227. KEGG R03051; MetaNetX MNXR107913.
- 2,3-Dihydroxy-isovalerate -> H2O + 3-Methyl-2-oxobutanoate in the cytosol. 2,3-Dihydroxy-3-methylbutanoate hydro-lyase (EC 4.2.1.9), encoded by 2776381224 or 2776381462 or 2776381464. KEGG R01209; MetaNetX MNXR106867.
- 2-Oxoglutarate + L-Valine <-> L-Glutamate + 3-Methyl-2-oxobutanoate in the cytosol. L-Valine:2-oxoglutarate aminotransferase (EC 2.6.1.6, 2.6.1.42), no gene assigned. KEGG R01214; MetaNetX MNXR96230.
- 2-Oxoglutarate + L-Leucine <-> L-Glutamate + 4MOP in the cytosol. L-Leucine:2-oxoglutarate aminotransferase (EC 2.6.1.6, 2.6.1.42), no gene assigned. KEGG R01090; MetaNetX MNXR96229.
- 2-Oxoglutarate + L-Isoleucine <-> L-Glutamate + 3MOP in the cytosol. L-Isoleucine:2-oxoglutarate aminotransferase (EC 2.6.1.6, 2.6.1.42), no gene assigned. KEGG R02199; MetaNetX MNXR96228.
- NADP + 2,3-Dihydroxy-isovalerate <-> H+ + NADPH + 2-Oxo-3-hydroxyisovalerate in the cytosol. (R)-2,3-Dihydroxy-3-methylbutanoate:NADP+ oxidoreductase (isomerizing) (EC 1.1.1.86), encoded by 2776381227.
- (2S)-2-hydroxy-2-methyl-3-oxobutanoate <-> 2-Oxo-3-hydroxyisovalerate in the cytosol. (S)-2-Acetolactate methylmutase (EC 1.1.1.86), encoded by 2776381227.
- H+ + Pyruvate + 2-Oxobutyrate -> CO2 + 2-Aceto-2-hydroxybutanoate in the cytosol. pyruvate:2-oxobutanoate acetaldehydetransferase (decarboxylating) (EC 2.2.1.6), encoded by 2776381226 or 2776383252.
- 2-Aceto-2-hydroxybutanoate <-> (R)-3-Hydroxy-3-methyl-2-oxopentanoate in the cytosol. (S)-2-Aceto-2-hydroxybutanoate:NADP+ oxidoreductase (isomerizing) (EC 1.1.1.86), encoded by 2776381227.
- NADP + 2,3-Dihydroxy-3-methylvalerate <-> H+ + NADPH + (R)-3-Hydroxy-3-methyl-2-oxopentanoate in the cytosol. (R)-2,3-Dihydroxy-3-methylpentanoate:NADP+ oxidoreductase (isomerizing) (EC 1.1.1.86), encoded by 2776381227.
- H+ + NADPH + 2-Aceto-2-hydroxybutanoate <-> NADP + 2,3-Dihydroxy-3-methylvalerate in the cytosol. ketol-acid reductoisomerase (2-Acetolactate) (EC 1.1.1.86), encoded by 2776381227.
- 2,3-Dihydroxy-3-methylvalerate -> H2O + 3MOP in the cytosol. (R)-2,3-Dihydroxy-3-methylpentanoate hydro-lyase (EC 4.2.1.9), encoded by 2776381224 or 2776381462 or 2776381464.
- 2,3-Dihydroxy-3-methylvalerate -> H2O + (R)-2-Oxo-3-methylpentanoate in the cytosol. dihydroxy-acid dehydratase (2,3-dihydroxy-3-methylpentanoate) (EC 4.2.1.9), encoded by 2776381224 or 2776381462 or 2776381464.
- H+ + 2 Pyruvate -> CO2 + (2S)-2-hydroxy-2-methyl-3-oxobutanoate in the cytosol. pyruvate:pyruvate acetaldehydetransferase (decarboxylating) (EC 2.2.1.6), encoded by 2776381226 or 2776383252.
- NADP + (2R)-2,3-dihydroxy-3-methylbutanoate <-> H+ + NADPH + (2S)-2-hydroxy-2-methyl-3-oxobutanoate in the cytosol. (R)-2,3-Dihydroxy-3-methylbutanoate:NADP+ oxidoreductase (isomerizing) (EC 1.1.1.86), encoded by 2776381227.
- TPP + (2S)-2-hydroxy-2-methyl-3-oxobutanoate <-> Pyruvate + 2-Hydroxyethyl-ThPP in the cytosol. (S)-2-Acetolactate pyruvate-lyase (carboxylating) (EC 2.2.1.6), encoded by 2776381226 or 2776383252.
- (2R)-2,3-dihydroxy-3-methylbutanoate -> H2O + 3-Methyl-2-oxobutanoate in the cytosol. (R)-2,3-Dihydroxy-3-methylbutanoate hydro-lyase (EC 4.2.1.9), encoded by 2776381224 or 2776381462 or 2776381464.

Subsystem: L-isoleucine biosynthesis III